# Benzoate degradation - Methanobacterium formicicum DSM1535
KEGG pathway mfi00362
Organism: Methanobacterium formicicum DSM1535 (Prokaryotes > Archaea > Methanobacteriota > Methanobacterium)
Derived from the reference map by orthology, which does not show that the pathway is active here.
Only part of this genome's gene assignments is listed here.
Class: Metabolism > Xenobiotics biodegradation and metabolism

[Reactions]
* 2-Oxo-2,3-dihydrofuran-5-acetate => 3-Oxoadipate. 2-Oxo-2,3-dihydrofuran-5-acetate + H2O <=> 3-Oxoadipate (R02991, EC 3.1.1.24). Catalysed by 3-oxoadipate enol-lactonase: DSM1535_1881.
* 2-Hydroxymuconate <=> gamma-Oxalocrotonate (R03966, EC 5.3.2.6). Catalysed by 4-oxalocrotonate tautomerase: DSM1535_0712, DSM1535_1714.
* 2-Carboxy-2,5-dihydro-5-oxofuran-2-acetate <=> 2-Oxo-2,3-dihydrofuran-5-acetate. 2-Carboxy-2,5-dihydro-5-oxofuran-2-acetate <=> 2-Oxo-2,3-dihydrofuran-5-acetate + CO2 (R03470, EC 4.1.1.44). Catalysed by 4-carboxymuconolactone decarboxylase: DSM1535_1051, DSM1535_2320.
* Acetoacetyl-CoA => Acetyl-CoA. 2 Acetyl-CoA <=> CoA + Acetoacetyl-CoA (R00238, EC 2.3.1.9). Catalysed by acetyl-CoA C-acetyltransferase: DSM1535_2143.
